N-acetylglucosamine degradation I in Enterococcus faecalis
Subsystem of KB1 (AGStecher/OMM12-Resource), a genome-scale metabolic model of Enterococcus faecalis. It holds 4 reactions and 2 genes.

- H2O + N-Acetyl-D-glucosamine 6-phosphate => Acetate + D-Glucosamine phosphate in the cytosol. N-Acetyl-D-glucosamine-6-phosphate amidohydrolase (EC 3.5.1.25, 3.5.1.80), encoded by QQR12030_1. KEGG R02059; MetaNetX MNXR95528.
- H2O + N-Acetyl-D-galactosamine 6-phosphate <=> Acetate + D-Galactosamine 6-phosphate in the cytosol. N-Acetyl-D-galactosamine 6-phosphate amidohydrolase (EC 3.5.1.25, 3.5.1.80), encoded by QQR12030_1. KEGG R05168; MetaNetX MNXR109369.
- H2O + D-Glucosamine phosphate => NH3 + D-fructose-6-phosphate in the cytosol. D-glucosamine-6-phosphate aminohydrolase (ketol isomerizing) (EC 3.5.99.6, 5.3.1.10), encoded by QQR11373_1. KEGG R00765; MetaNetX MNXR99905.
- H2O + D-Glucosamine phosphate => NH3 + 6-O-phosphonato-beta-D-fructofuranose in the cytosol. D-glucosamine-6-phosphate aminohydrolase (ketol isomerizing) (EC 3.5.99.6, 5.3.1.10), encoded by QQR11373_1.

Genes: QQR11373_1, QQR12030_1